Cardiolipin Biosynthesis CL(i-12:0/i-20:0/i-21:0/23:0) (PW615003)

Organism: Bos taurus
Category: Metabolic
Propagated by homology from PW501182

Summary
Cardiolipin (CL) is an important component of the inner mitochondrial membrane where it constitutes about 20% of the total lipid composition. It is essential for the optimal function of numerous enzymes that are involved in mitochondrial energy metabolism (Wikipedia). Cardiolipin biosynthesis occurs mainly in the mitochondria, but there also exists an alternative synthesis route for CDP-diacylglycerol that takes place in the endoplasmic reticulum. This second route may supplement this pathway. All membrane-localized enzymes are coloured dark green in the image. First, dihydroxyacetone phosphate (or glycerone phosphate) from glycolysis is used by the cytosolic enzyme glycerol-3-phosphate dehydrogenase [NAD(+)] to synthesize sn-glycerol 3-phosphate. Second, the mitochondrial outer membrane enzyme glycerol-3-phosphate acyltransferase esterifies an acyl-group to the sn-1 position of sn-glycerol 3-phosphate to form 1-acyl-sn-glycerol 3-phosphate (lysophosphatidic acid or LPA). Third, the enzyme 1-acyl-sn-glycerol-3-phosphate acyltransferase converts LPA into phosphatidic acid (PA or 1,2-diacyl-sn-glycerol 3-phosphate) by esterifying an acyl-group to the sn-2 position of the glycerol backbone. PA is then transferred to the inner mitochondrial membrane to continue cardiolipin synthesis. Fourth, magnesium-dependent phosphatidate cytidylyltransferase catalyzes the conversion of PA into CDP-diacylglycerol. Fifth, CDP-diacylglycerol--glycerol-3-phosphate 3-phosphatidyltransferase synthesizes phosphatidylglycerophosphate (PGP). Sixth, phosphatidylglycerophosphatase and protein-tyrosine phosphatase dephosphorylates PGP to form phosphatidylglycerol (PG). Last, cardiolipin synthase catalyzes the synthesis of cardiolipin by transferring a phosphatidyl group from a second CDP-diacylglycerol to PG. It requires a divalent metal cation cofactor.

Proteins
Glycerol-3-phosphate dehydrogenase [NAD(+)], cytoplasmic (GPD1, Q5EA88); Glycerol-3-phosphate dehydrogenase [NAD(+)], cytoplasmic (GPD1, Q2HJE6); Phosphatidate cytidylyltransferase 2 (CDS2, A0JNC1); CDP-diacylglycerol--glycerol-3-phosphate 3-phosphatidyltransferase, mitochondrial (PGS1, Q2KJ28); Glycerol-3-phosphate acyltransferase; 1-Acyl-sn-glycerol-3-phosphate acyltransferase epsilon; Phosphatidylglycerophosphatase and protein-tyrosine phosphatase 1; Cardiolipin synthase

Genes in the diagram
GPAM, AGPAT4, PTPMT1, CRLS1

Metabolites
CDP-DG(i-12:0/i-20:0); Coenzyme A; Cytidine monophosphate; Cytidine triphosphate; Dihydroxyacetone phosphate; Glycerol 3-phosphate; Hydrogen Ion; Isododecanoyl-CoA; Isoeicosanoyl-CoA; LysoPA(i-12:0/0:0); NAD; NADH; PA(i-12:0/i-20:0); PG(16:0/16:0); PGP(i-12:0/i-20:0); Phosphate; Pyrophosphate; Water

Reactions among these elements
1. Dihydroxyacetone phosphate + NADH => Glycerol 3-phosphate + NAD; enzyme: Glycerol-3-phosphate dehydrogenase [NAD(+)], cytoplasmic (GPD1)
2. Isododecanoyl-CoA + Glycerol 3-phosphate => Coenzyme A + LysoPA(i-12:0/0:0); enzyme: Glycerol-3-phosphate acyltransferase
3. LysoPA(i-12:0/0:0) + Isoeicosanoyl-CoA => PA(i-12:0/i-20:0) + Coenzyme A; enzyme: 1-Acyl-sn-glycerol-3-phosphate acyltransferase epsilon
4. Cytidine triphosphate + PA(i-12:0/i-20:0) => Pyrophosphate + CDP-DG(i-12:0/i-20:0); enzyme: Phosphatidate cytidylyltransferase 2
5. CDP-DG(i-12:0/i-20:0) + Glycerol 3-phosphate => PGP(i-12:0/i-20:0) + Cytidine monophosphate; enzyme: CDP-diacylglycerol--glycerol-3-phosphate 3-phosphatidyltransferase, mitochondrial